Methane metabolism in Campylobacter jejuni subsp. jejuni 00-2538
Subsystem of 1380768.3 (emmamglass/PATHGENN), a genome-scale metabolic model of Campylobacter jejuni subsp. jejuni 00-2538. It holds 5 reactions and 5 genes.
The model file names no subsystems; reactions are grouped by the subsystem or pathway that their identifiers have in BiGG, VMH, KEGG or MetaCyc, so a group may be only a fragment of its pathway.
The model names genes by KEGG entries, such as mmd:GYY_08350. These are probably homologs, not this organism's own genes.

reaction | equation | compartment | EC | gene rule | PMID
carbon-monoxide,water:ferredoxin oxidoreductase | Reducedferredoxin + CO2 + 3 H+ <-> CO + Oxidizedferredoxin + H2O | cytosol | 1.2.7.4 | mmd:GYY_08350 | -
Formate dehydrogenase (NADP+) | NADP + Formate -> NADPH + CO2 | cytosol | 1.17.1.10, 1.2.1.43 | des:DSOUD_3426 | -
Fructose-Bisphosphate Aldolase, Putative | Glycerone-phosphate + Glyceraldehyde3-phosphate <-> D-fructose-1,6-bisphosphate | cytosol | 4.1.2.13 | cje:Cj0597 | -
Fructose-1,6-Bisphosphatase, Putative / D-Fructose-1,6-Bisphosphate 1-Phosphohydrolase, Putative / Fbpase, Putative | D-fructose-1,6-bisphosphate + H2O <-> Phosphate + D-fructose-6-phosphate | cytosol | 3.1.3.11 | cji:CJSA_0795 | -
5,10-methylenetetrahydromethanopterin:glycine hydroxymethyltransferase | H4MPT + L-Serine <-> 5,10-Methylenetetrahydromethanopterin + H2O + Glycine | cytosol | 2.1.2.-, 2.1.2.1 | cje:Cj0402 | -